# Biosynthesis of cofactors - Halobaculum sp. CBA1158
KEGG pathway hacb01240
Organism: Halobaculum sp. CBA1158 (Prokaryotes > Archaea > Methanobacteriota > Halobaculum)
Genes are placed on KEGG's reference pathway by orthology. The organism may not use every step.
Class: Pathway map

Coenzyme A biosynthesis, archaea, 2-oxoisovalerate => 4-phosphopantoate => CoA (module M00914, complete in this genome)
1. 3-Methyl-2-oxobutanoic acid => 2-Dehydropantoate. 5,10-Methylenetetrahydrofolate + 3-Methyl-2-oxobutanoic acid + H2O <=> Tetrahydrofolate + 2-Dehydropantoate (R01226, EC 2.1.2.11). Catalysed by 3-methyl-2-oxobutanoate hydroxymethyltransferase: panB (Hbl1158_08445).
2. 2-Dehydropantoate => (R)-Pantoate. (R)-Pantoate + NADP+ <=> 2-Dehydropantoate + NADPH + H+ (R02472, EC 1.1.1.169). Catalysed by 2-dehydropantoate 2-reductase: Hbl1158_01575.
3. (R)-Pantoate => (R)-4-Phosphopantoate. ATP + (R)-Pantoate <=> ADP + (R)-4-Phosphopantoate (R09378, EC 2.7.1.169). Catalysed by pantoate kinase: Hbl1158_03270.
4. (R)-4-Phosphopantoate => D-4'-Phosphopantothenate. ATP + (R)-4-Phosphopantoate + beta-Alanine <=> AMP + Diphosphate + D-4'-Phosphopantothenate (R09379, EC 6.3.2.36). Catalysed by 4-phosphopantoate---beta-alanine ligase: Hbl1158_03265.
5. D-4'-Phosphopantothenate => (R)-4'-Phosphopantothenoyl-L-cysteine. CTP + D-4'-Phosphopantothenate + L-Cysteine <=> CMP + Diphosphate + (R)-4'-Phosphopantothenoyl-L-cysteine (R04231, EC 6.3.2.5). Catalysed by phosphopantothenoylcysteine decarboxylase / phosphopantothenate---cysteine ligase: coaBC (Hbl1158_07815).
6. (R)-4'-Phosphopantothenoyl-L-cysteine => Pantetheine 4'-phosphate. (R)-4'-Phosphopantothenoyl-L-cysteine <=> Pantetheine 4'-phosphate + CO2 (R03269, EC 4.1.1.36). Catalysed by phosphopantothenoylcysteine decarboxylase / phosphopantothenate---cysteine ligase: coaBC.
7. Pantetheine 4'-phosphate => Dephospho-CoA. ATP + Pantetheine 4'-phosphate <=> Diphosphate + Dephospho-CoA (R03035, EC 2.7.7.3). Catalysed by pantetheine-phosphate adenylyltransferase: Hbl1158_09885.
8. Dephospho-CoA => CoA. GTP + Dephospho-CoA <=> GDP + CoA (R12608, EC 2.7.1.237). Catalysed by GTP-dependent dephospho-CoA kinase: Hbl1158_01230.

F420 biosynthesis, archaea (module M00378, complete in this genome)
1. 5-Amino-6-(1-D-ribitylamino)uracil => 5-Amino-5-(4-hydroxybenzyl)-6-(D-ribitylimino)-5,6-dihydrouracil. 5-Amino-6-(1-D-ribitylamino)uracil + L-Tyrosine + S-Adenosyl-L-methionine <=> 5-Amino-5-(4-hydroxybenzyl)-6-(D-ribitylimino)-5,6-dihydrouracil + Iminoglycine + L-Methionine + 5'-Deoxyadenosine (R12161, EC 2.5.1.147). Catalysed by 5-amino-6-(D-ribitylamino)uracil---L-tyrosine 4-hydroxyphenyl transferase: cofH (Hbl1158_13555).
2. 5-Amino-5-(4-hydroxybenzyl)-6-(D-ribitylimino)-5,6-dihydrouracil => 7,8-Didemethyl-8-hydroxy-5-deazariboflavin. 5-Amino-5-(4-hydroxybenzyl)-6-(D-ribitylimino)-5,6-dihydrouracil + S-Adenosyl-L-methionine <=> 7,8-Didemethyl-8-hydroxy-5-deazariboflavin + Ammonia + L-Methionine + 5'-Deoxyadenosine (R12162, EC 4.3.1.32). Catalysed by 7,8-didemethyl-8-hydroxy-5-deazariboflavin synthase: cofG (Hbl1158_13140).
3. New starting compound: (2S)-2-Phospholactate => (2S)-Lactyl-2-diphospho-5'-guanosine. (2S)-2-Phospholactate + GTP <=> (2S)-Lactyl-2-diphospho-5'-guanosine + Diphosphate (R09397, EC 2.7.7.68). Catalysed by 2-phospho-L-lactate/phosphoenolpyruvate guanylyltransferase: cofC (Hbl1158_13125).
4. (2S)-Lactyl-2-diphospho-5'-guanosine + 7,8-Didemethyl-8-hydroxy-5-deazariboflavin => Coenzyme F420-0. 7,8-Didemethyl-8-hydroxy-5-deazariboflavin + (2S)-Lactyl-2-diphospho-5'-guanosine <=> Coenzyme F420-0 + GMP (R09398, EC 2.7.8.28). Catalysed by LPPG:FO 2-phospho-L-lactate transferase: cofD (Hbl1158_08300).
5. Coenzyme F420-0 => Coenzyme F420-1. Coenzyme F420-0 + GTP + L-Glutamate <=> Coenzyme F420-1 + GDP + Orthophosphate (R09399, EC 6.3.2.31). Catalysed by coenzyme F420-0:L-glutamate ligase / coenzyme F420-1:gamma-L-glutamate ligase: Hbl1158_14410.
6. Coenzyme F420-1 => Coenzyme F420. Coenzyme F420-1 + GTP + L-Glutamate <=> Coenzyme F420 + GDP + Orthophosphate (R09400, EC 6.3.2.34). Catalysed by coenzyme F420-0:L-glutamate ligase / coenzyme F420-1:gamma-L-glutamate ligase: Hbl1158_14410.

Pyrimidine ribonucleotide biosynthesis, UMP => UDP/UTP,CDP/CTP (module M00052, complete in this genome)
1. UMP <=> UDP. ATP + UMP <=> ADP + UDP (R00158, EC 2.7.4.22). Catalysed by uridylate kinase: pyrH (Hbl1158_14035).
2. UDP <=> UTP. ATP + UDP <=> ADP + UTP (R00156, EC 2.7.4.6). Catalysed by nucleoside-diphosphate kinase: ndk (Hbl1158_08290).
3. UTP => CTP. ATP + UTP + Ammonia <=> ADP + Orthophosphate + CTP (R00571, EC 6.3.4.2). Catalysed by CTP synthase: Hbl1158_13105. Alternatively: ATP + UTP + L-Glutamine + H2O <=> ADP + Orthophosphate + CTP + L-Glutamate (R00573, EC 6.3.4.2). Catalysed by CTP synthase: Hbl1158_13105.
4. CTP <=> CDP. ATP + CDP <=> ADP + CTP (R00570, EC 2.7.4.6). Catalysed by nucleoside-diphosphate kinase: ndk.

Molybdenum cofactor biosynthesis, GTP => molybdenum cofactor (module M00880, complete in this genome)
1. GTP => (8S)-3',8-Cyclo-7,8-dihydroguanosine 5'-triphosphate. GTP + S-Adenosyl-L-methionine + Reduced acceptor <=> (8S)-3',8-Cyclo-7,8-dihydroguanosine 5'-triphosphate + 5'-Deoxyadenosine + L-Methionine + Acceptor (R09394, EC 4.1.99.22). Catalysed by GTP 3',8-cyclase: moaA (Hbl1158_08410).
2. (8S)-3',8-Cyclo-7,8-dihydroguanosine 5'-triphosphate => Precursor Z. (8S)-3',8-Cyclo-7,8-dihydroguanosine 5'-triphosphate + H2O <=> Precursor Z + Diphosphate (R11372, EC 4.6.1.17). Catalysed by cyclic pyranopterin monophosphate synthase: moaC (Hbl1158_11145).
3. Precursor Z => Molybdopterin. Precursor Z + 2 Thiocarboxy-[sulfur-carrier protein] <=> Molybdopterin + 2 Sulfur-carrier protein (R09395, EC 2.8.1.12). Catalysed by molybdopterin synthase catalytic subunit: Hbl1158_14030.
4. Molybdopterin => Adenylated molybdopterin. ATP + Molybdopterin <=> Diphosphate + Adenylated molybdopterin (R09726, EC 2.7.7.75). Catalysed by molybdopterin adenylyltransferase: Hbl1158_12950.
5. Adenylated molybdopterin => Molybdoenzyme molybdenum cofactor. Adenylated molybdopterin + Molybdate <=> Molybdoenzyme molybdenum cofactor + AMP + H2O (R09735, EC 2.10.1.1). Catalysed by molybdopterin molybdotransferase: Hbl1158_13005, Hbl1158_13010.

Adenine ribonucleotide biosynthesis, IMP => ADP,ATP (module M00049, complete in this genome)
1. IMP => N6-(1,2-Dicarboxyethyl)-AMP. GTP + IMP + L-Aspartate <=> GDP + Orthophosphate + N6-(1,2-Dicarboxyethyl)-AMP (R01135, EC 6.3.4.4). Catalysed by adenylosuccinate synthase: Hbl1158_12270.
2. N6-(1,2-Dicarboxyethyl)-AMP => AMP. N6-(1,2-Dicarboxyethyl)-AMP <=> Fumarate + AMP (R01083, EC 4.3.2.2). Catalysed by adenylosuccinate lyase: purB (Hbl1158_07620).
3. AMP => ADP. ATP + AMP <=> 2 ADP (R00127, EC 2.7.4.3). Catalysed by adenylate kinase: Hbl1158_06165; adenylate kinase: Hbl1158_10905.
4. ADP => ATP. ATP + NDP <=> ADP + Nucleoside triphosphate (R00331, EC 2.7.4.6). Catalysed by nucleoside-diphosphate kinase: ndk.

Heme biosynthesis, archaea, siroheme => heme (module M00847, complete in this genome)
1. Siroheme => 12,18-Didecarboxysiroheme. Siroheme <=> 12,18-Didecarboxysiroheme + 2 CO2 (R12000, EC 4.1.1.111). Catalysed by siroheme decarboxylase: Hbl1158_12745, Hbl1158_13450.
2. 12,18-Didecarboxysiroheme <=> Fe-coproporphyrin III (R12001). Catalysed by Fe-coproporphyrin III synthase: Hbl1158_16045.
3. Fe-coproporphyrin III => Heme. Fe-coproporphyrin III + 2 S-Adenosyl-L-methionine <=> Heme + 2 CO2 + 2 5'-Deoxyadenosine + 2 L-Methionine (R12002, EC 1.3.98.6). Catalysed by AdoMet-dependent heme synthase: Hbl1158_16030. Alternatively: Fe-coproporphyrin III + 2 Hydrogen peroxide <=> Heme + 2 CO2 + 4 H2O (R11522, EC 1.3.98.5). Catalysed by hydrogen peroxide-dependent heme synthase: Hbl1158_14060.

Cobalamin biosynthesis, anaerobic, uroporphyrinogen III => sirohydrochlorin => cobyrinate a,c-diamide (module M00924, partly present)
1. Uroporphyrinogen III => Precorrin 2. 2 S-Adenosyl-L-methionine + Uroporphyrinogen III <=> 2 S-Adenosyl-L-homocysteine + Precorrin 2 (R03194, EC 2.1.1.107). Catalysed by uroporphyrin-III C-methyltransferase: cobA (Hbl1158_01700).
2. Precorrin 2 => Sirohydrochlorin. Precorrin 2 + NAD+ <=> Sirohydrochlorin + NADH + H+ (R03947, EC 1.3.1.76). Catalysed by precorrin-2 dehydrogenase: Hbl1158_13445.
3. Sirohydrochlorin => Cobalt-sirohydrochlorin. Sirohydrochlorin + Cobalt ion <=> Cobalt-sirohydrochlorin + 2 H+ (R05807, EC 4.99.1.3). Catalysed by sirohydrochlorin cobaltochelatase: Hbl1158_00250, Hbl1158_12250.
4. Cobalt-sirohydrochlorin => Cobalt-factor III. Cobalt-sirohydrochlorin + S-Adenosyl-L-methionine <=> Cobalt-factor III + S-Adenosyl-L-homocysteine (R05808, EC 2.1.1.151). Catalysed by precorrin-2/cobalt-factor-2 C20-methyltransferase: Hbl1158_00215.
5. Cobalt-factor III => Cobalt-precorrin 4. S-Adenosyl-L-methionine + Cobalt-factor III + Reduced acceptor <=> S-Adenosyl-L-homocysteine + Cobalt-precorrin 4 + Acceptor (R11580, EC 2.1.1.272). Catalysed by precorrin-3B C17-methyltransferase / cobalt-factor III methyltransferase: Hbl1158_00230, cobJ (Hbl1158_00235).
6. Cobalt-precorrin 4 => Cobalt-precorrin 5A. Cobalt-precorrin 4 + S-Adenosyl-L-methionine <=> Cobalt-precorrin 5A + S-Adenosyl-L-homocysteine (R05810, EC 2.1.1.271). Catalysed by precorrin-4/cobalt-precorrin-4 C11-methyltransferase: Hbl1158_00220.
7. Cobalt-precorrin 5A => Cobalt-precorrin 5B. Cobalt-precorrin 5A + H2O <=> Cobalt-precorrin 5B + Acetaldehyde (R07772, EC 3.7.1.12). Catalysed by cobalt-precorrin 5A hydrolase: cbiG (Hbl1158_00225).
8. Cobalt-precorrin 5B => Cobalt-precorrin 6. Reaction R07773. No gene is listed for this step.
9. Cobalt-precorrin 6 => Cobalt-dihydro-precorrin 6. Reaction R05812. No gene is listed for this step.
10. Cobalt-dihydro-precorrin 6 => Cobalt-precorrin 7. Cobalt-dihydro-precorrin 6 + S-Adenosyl-L-methionine <=> Cobalt-precorrin 7 + S-Adenosyl-L-homocysteine + CO2 (R07774, EC 2.1.1.196). Catalysed by cobalt-precorrin-6B (C15)-methyltransferase: cbiT (Hbl1158_00210).
11. Cobalt-precorrin 7 => Cobalt-precorrin 8. Cobalt-precorrin 7 + S-Adenosyl-L-methionine <=> Cobalt-precorrin 8 + S-Adenosyl-L-homocysteine (R07775, EC 2.1.1.289). Catalysed by cobalt-precorrin-7 (C5)-methyltransferase: Hbl1158_00280.
12. Cobalt-precorrin 8 <=> Cobyrinate (R05814, EC 5.4.99.60). Catalysed by precorrin-8X/cobalt-precorrin-8 methylmutase: Hbl1158_00275.
13. Cobyrinate => Cob(II)yrinate a,c diamide. Cobyrinate + 2 L-Glutamine + 2 ATP + 2 H2O <=> Cob(II)yrinate a,c diamide + 2 L-Glutamate + 2 ADP + 2 Orthophosphate (R05815, EC 6.3.5.11). Catalysed by cobyrinic acid a,c-diamide synthase: Hbl1158_02695.

Cobalamin biosynthesis, cobyrinate a,c-diamide => cobalamin (module M00122, partly present)
1. Cob(II)yrinate a,c diamide => Adenosyl cobyrinate a,c diamide. 2 ATP + 2 Cob(II)yrinate a,c diamide + [Reduced NADPH---hemoprotein reductase] <=> 2 Triphosphate + 2 Adenosyl cobyrinate a,c diamide + [Oxidized NADPH---hemoprotein reductase] (R12184, EC 2.5.1.17). Catalysed by cob(I)alamin adenosyltransferase: Hbl1158_04060; cob(I)alamin adenosyltransferase: Hbl1158_02660.
2. Adenosyl cobyrinate a,c diamide => Adenosyl cobyrinate hexaamide. Adenosyl cobyrinate a,c diamide + 4 L-Glutamine + 4 ATP + 4 H2O <=> Adenosyl cobyrinate hexaamide + 4 L-Glutamate + 4 Orthophosphate + 4 ADP (R05225, EC 6.3.5.10). Catalysed by adenosylcobyric acid synthase: Hbl1158_02655.
3. Adenosyl cobyrinate hexaamide => Adenosyl cobinamide. ATP + Adenosyl cobyrinate hexaamide + (R)-1-Aminopropan-2-ol <=> ADP + Orthophosphate + Adenosyl cobinamide (R07302, EC 6.3.1.10). Catalysed by adenosylcobinamide-phosphate synthase: Hbl1158_02685.
4. Adenosyl cobinamide => Adenosyl cobinamide phosphate. Adenosyl cobinamide + ATP <=> Adenosyl cobinamide phosphate + ADP (R05221, EC 2.7.1.156). Catalysed by adenosylcobinamide kinase / adenosylcobinamide-phosphate guanylyltransferase: Hbl1158_02835. Alternatively: Adenosyl cobinamide + GTP <=> Adenosyl cobinamide phosphate + GDP (R06558, EC 2.7.1.156). Catalysed by adenosylcobinamide kinase / adenosylcobinamide-phosphate guanylyltransferase: Hbl1158_02835.
- Alternative to steps 3-4: Adenosyl cobyrinate hexaamide => Adenosyl cobinamide phosphate. Adenosyl cobyrinate hexaamide + D-1-Aminopropan-2-ol O-phosphate + ATP <=> Adenosyl cobinamide phosphate + ADP + Orthophosphate (R06529, EC 6.3.1.10). Catalysed by adenosylcobinamide-phosphate synthase: Hbl1158_02685.
5. Adenosyl cobinamide phosphate => Adenosine-GDP-cobinamide. Adenosyl cobinamide phosphate + GTP <=> Adenosine-GDP-cobinamide + Diphosphate (R05222, EC 2.7.7.62). Catalysed by adenosylcobinamide kinase / adenosylcobinamide-phosphate guanylyltransferase: Hbl1158_02835.
6. New starting compound: Dimethylbenzimidazole => N1-(5-Phospho-alpha-D-ribosyl)-5,6-dimethylbenzimidazole. Reaction R04148. No gene is listed for this step.
7. N1-(5-Phospho-alpha-D-ribosyl)-5,6-dimethylbenzimidazole => alpha-Ribazole. Reaction R04594. No gene is listed for this step.
8. Adenosine-GDP-cobinamide + alpha-Ribazole => Cobamide coenzyme. Cobamide coenzyme + GMP <=> Adenosine-GDP-cobinamide + alpha-Ribazole (R05223, EC 2.7.8.26). Catalysed by adenosylcobinamide-GDP ribazoletransferase: cobS (Hbl1158_02680).

Siroheme biosynthesis, glutamyl-tRNA => siroheme (module M00846, partly present)
1. L-Glutamyl-tRNA(Glu) => (S)-4-Amino-5-oxopentanoate. L-Glutamyl-tRNA(Glu) + NADPH + H+ <=> (S)-4-Amino-5-oxopentanoate + tRNA(Glu) + NADP+ (R04109, EC 1.2.1.70). Catalysed by glutamyl-tRNA reductase: hemA (Hbl1158_13440).
2. (S)-4-Amino-5-oxopentanoate => 5-Aminolevulinate. 5-Aminolevulinate <=> (S)-4-Amino-5-oxopentanoate (R02272, EC 5.4.3.8). Catalysed by glutamate-1-semialdehyde 2,1-aminomutase: Hbl1158_01685.
3. 5-Aminolevulinate => Porphobilinogen. 2 5-Aminolevulinate <=> Porphobilinogen + 2 H2O (R00036, EC 4.2.1.24). Catalysed by porphobilinogen synthase: hemB (Hbl1158_14435).
4. Porphobilinogen => Hydroxymethylbilane. 4 Porphobilinogen + H2O <=> Hydroxymethylbilane + 4 Ammonia (R00084, EC 2.5.1.61). Catalysed by hydroxymethylbilane synthase: hemC (Hbl1158_01705).
5. Hydroxymethylbilane => Uroporphyrinogen III. Hydroxymethylbilane <=> Uroporphyrinogen III + H2O (R03165, EC 4.2.1.75). Catalysed by uroporphyrinogen-III synthase: Hbl1158_01695.
6. Uroporphyrinogen III => Precorrin 2. Reaction R03194 (cobA), as in step 1 of module M00924.
7. Precorrin 2 => Sirohydrochlorin. Reaction R03947 (Hbl1158_13445), as in step 2 of module M00924.
8. Sirohydrochlorin => Siroheme. Reaction R02864. No gene is listed for this step.

Cobalamin biosynthesis, aerobic, uroporphyrinogen III => precorrin 2 => cobyrinate a,c-diamide (module M00925, partly present)
1. Uroporphyrinogen III => Precorrin 2. Reaction R03194 (cobA), as in step 1 of module M00924.
2. Precorrin 2 => Precorrin 3A. S-Adenosyl-L-methionine + Precorrin 2 <=> S-Adenosyl-L-homocysteine + Precorrin 3A + H+ (R03948, EC 2.1.1.130). Catalysed by precorrin-2/cobalt-factor-2 C20-methyltransferase: Hbl1158_00215.
3. Precorrin 3A => Precorrin 3B. Reaction R05217. No gene is listed for this step.
4. Precorrin 3B => Precorrin 4. S-Adenosyl-L-methionine + Precorrin 3B <=> S-Adenosyl-L-homocysteine + Precorrin 4 (R05180, EC 2.1.1.131). Catalysed by precorrin-3B C17-methyltransferase / cobalt-factor III methyltransferase: Hbl1158_00230, cobJ.
5. Precorrin 4 => Precorrin 5. S-Adenosyl-L-methionine + Precorrin 4 <=> S-Adenosyl-L-homocysteine + Precorrin 5 (R05181, EC 2.1.1.133). Catalysed by precorrin-4/cobalt-precorrin-4 C11-methyltransferase: Hbl1158_00220.
6. Precorrin 5 => Precorrin 6X. Reaction R05219. No gene is listed for this step.
7. Precorrin 6X => Precorrin 6Y. Reaction R05150. No gene is listed for this step.
8. Precorrin 6Y => Precorrin 8X. Reaction R05149. No gene is listed for this step.
9. Precorrin 8X <=> Hydrogenobyrinate (R05177, EC 5.4.99.61). Catalysed by precorrin-8X/cobalt-precorrin-8 methylmutase: Hbl1158_00275.
10. Hydrogenobyrinate => Hydrogenobyrinate a,c diamide. Hydrogenobyrinate + 2 L-Glutamine + 2 ATP + 2 H2O <=> Hydrogenobyrinate a,c diamide + 2 Orthophosphate + 2 L-Glutamate + 2 ADP (R05224, EC 6.3.5.9). Catalysed by cobyrinic acid a,c-diamide synthase: Hbl1158_02695.
11. Hydrogenobyrinate a,c diamide => Cob(II)yrinate a,c diamide. Hydrogenobyrinate a,c diamide + Cobalt ion + ATP + H2O <=> Cob(II)yrinate a,c diamide + Orthophosphate + ADP + H+ (R05227, EC 6.6.1.2). Catalysed by cobaltochelatase CobN: cobN (Hbl1158_00270).

De novo pyrimidine biosynthesis, glutamine (+ PRPP) => UMP (module M00051, partly present)
1. L-Glutamine => Carbamoyl phosphate. 2 ATP + L-Glutamine + HCO3- + H2O <=> 2 ADP + Orthophosphate + L-Glutamate + Carbamoyl phosphate (R00575, EC 6.3.5.5). Catalysed by carbamoyl-phosphate synthase large subunit: carB (Hbl1158_05875); carbamoyl-phosphate synthase small subunit: carA (Hbl1158_13410).
2. Carbamoyl phosphate => N-Carbamoyl-L-aspartate. Carbamoyl phosphate + L-Aspartate <=> Orthophosphate + N-Carbamoyl-L-aspartate (R01397, EC 2.1.3.2). Catalysed by aspartate carbamoyltransferase regulatory subunit: pyrI (Hbl1158_11650).
3. N-Carbamoyl-L-aspartate => (S)-Dihydroorotate. (S)-Dihydroorotate + H2O <=> N-Carbamoyl-L-aspartate (R01993, EC 3.5.2.3). Catalysed by dihydroorotase: Hbl1158_14610.
4. (S)-Dihydroorotate => Orotate. (S)-Dihydroorotate + Quinone <=> Orotate + Hydroquinone (R01868, EC 1.3.5.2). Catalysed by dihydroorotate dehydrogenase: Hbl1158_00870.
5. Orotate + 5-Phospho-alpha-D-ribose 1-diphosphate => Orotidine 5'-phosphate. Orotidine 5'-phosphate + Diphosphate <=> Orotate + 5-Phospho-alpha-D-ribose 1-diphosphate (R01870, EC 2.4.2.10). Catalysed by orotate phosphoribosyltransferase: pyrE (Hbl1158_05080).
6. Orotidine 5'-phosphate => UMP. Orotidine 5'-phosphate <=> UMP + CO2 (R00965, EC 4.1.1.23). Catalysed by orotidine-5'-phosphate decarboxylase: pyrF (Hbl1158_06700).

Menaquinone biosynthesis, chorismate (+ polyprenyl-PP) => menaquinol (module M00116, partly present)
1. Chorismate <=> Isochorismate (R01717, EC 5.4.4.2). Catalysed by menaquinone-specific isochorismate synthase: Hbl1158_12000.
2. Isochorismate => 2-Succinyl-5-enolpyruvyl-6-hydroxy-3-cyclohexene-1-carboxylate. Isochorismate + 2-Oxoglutarate <=> 2-Succinyl-5-enolpyruvyl-6-hydroxy-3-cyclohexene-1-carboxylate + CO2 (R08165, EC 2.2.1.9). Catalysed by 2-succinyl-5-enolpyruvyl-6-hydroxy-3-cyclohexene-1-carboxylate synthase: menD (Hbl1158_11580).
3. 2-Succinyl-5-enolpyruvyl-6-hydroxy-3-cyclohexene-1-carboxylate => (1R,6R)-6-Hydroxy-2-succinylcyclohexa-2,4-diene-1-carboxylate. Reaction R08166. No gene is listed for this step.
4. (1R,6R)-6-Hydroxy-2-succinylcyclohexa-2,4-diene-1-carboxylate => 2-Succinylbenzoate. 2-Succinylbenzoate + H2O <=> (1R,6R)-6-Hydroxy-2-succinylcyclohexa-2,4-diene-1-carboxylate (R04031, EC 4.2.1.113). Catalysed by o-succinylbenzoate synthase: Hbl1158_11595.
5. 2-Succinylbenzoate => 2-Succinylbenzoyl-CoA. ATP + 2-Succinylbenzoate + CoA <=> AMP + Diphosphate + 2-Succinylbenzoyl-CoA (R04030, EC 6.2.1.26). Catalysed by o-succinylbenzoate---CoA ligase: Hbl1158_11420.
6. 2-Succinylbenzoyl-CoA => 1,4-Dihydroxy-2-naphthoyl-CoA. 2-Succinylbenzoyl-CoA <=> 1,4-Dihydroxy-2-naphthoyl-CoA + H2O (R07263, EC 4.1.3.36). Catalysed by naphthoate synthase: Hbl1158_11585.
7. 1,4-Dihydroxy-2-naphthoyl-CoA => 1,4-Dihydroxy-2-naphthoate. Reaction R07262. No gene is listed for this step.
8. 1,4-Dihydroxy-2-naphthoate + all-trans-Polyprenyl diphosphate => Demethylmenaquinol. all-trans-Polyprenyl diphosphate + 1,4-Dihydroxy-2-naphthoate <=> Demethylmenaquinol + Diphosphate + CO2 (R10757, EC 2.5.1.74). Catalysed by 1,4-dihydroxy-2-naphthoate polyprenyltransferase: Hbl1158_11590.
9. Demethylmenaquinol => Menaquinol. Reaction R09736. No gene is listed for this step.

Riboflavin biosynthesis, fungi, GTP => riboflavin/FMN/FAD (module M00911, partly present)
1. GTP => 2,5-Diamino-6-(5-phospho-D-ribosylamino)pyrimidin-4(3H)-one. Reaction R00425. No gene is listed for this step.
2. 2,5-Diamino-6-(5-phospho-D-ribosylamino)pyrimidin-4(3H)-one => 2,5-Diamino-6-(5-phospho-D-ribitylamino)pyrimidin-4(3H)-one. 2,5-Diamino-6-(5-phospho-D-ribosylamino)pyrimidin-4(3H)-one + NADH + H+ <=> 2,5-Diamino-6-(5-phospho-D-ribitylamino)pyrimidin-4(3H)-one + NAD+ (R09375, EC 1.1.1.302). Catalysed by 2,5-diamino-6-(ribosylamino)-4(3H)-pyrimidinone 5'-phosphate reductase: Hbl1158_11180. Alternatively: 2,5-Diamino-6-(5-phospho-D-ribosylamino)pyrimidin-4(3H)-one + NADPH + H+ <=> 2,5-Diamino-6-(5-phospho-D-ribitylamino)pyrimidin-4(3H)-one + NADP+ (R09376, EC 1.1.1.302). Catalysed by 2,5-diamino-6-(ribosylamino)-4(3H)-pyrimidinone 5'-phosphate reductase: Hbl1158_11180.
3. 2,5-Diamino-6-(5-phospho-D-ribitylamino)pyrimidin-4(3H)-one => 5-Amino-6-(5'-phospho-D-ribitylamino)uracil. Reaction R09377. No gene is listed for this step.
4. 5-Amino-6-(5'-phospho-D-ribitylamino)uracil => 5-Amino-6-(1-D-ribitylamino)uracil. Reaction R07280. No gene is listed for this step.
5. New starting compound: D-Ribulose 5-phosphate => L-3,4-Dihydroxybutan-2-one 4-phosphate. D-Ribulose 5-phosphate <=> L-3,4-Dihydroxybutan-2-one 4-phosphate + Formate (R07281, EC 4.1.99.12). Catalysed by 3,4-dihydroxy 2-butanone 4-phosphate synthase: ribB (Hbl1158_05185).
6. 5-Amino-6-(1-D-ribitylamino)uracil + L-3,4-Dihydroxybutan-2-one 4-phosphate => 6,7-Dimethyl-8-(D-ribityl)lumazine. 5-Amino-6-(1-D-ribitylamino)uracil + L-3,4-Dihydroxybutan-2-one 4-phosphate <=> 6,7-Dimethyl-8-(D-ribityl)lumazine + 2 H2O + Orthophosphate (R04457, EC 2.5.1.78). Catalysed by 6,7-dimethyl-8-ribityllumazine synthase: ribH (Hbl1158_12480).
7. 6,7-Dimethyl-8-(D-ribityl)lumazine => Riboflavin. 2 6,7-Dimethyl-8-(D-ribityl)lumazine <=> Riboflavin + 5-Amino-6-(1-D-ribitylamino)uracil (R00066, EC 2.5.1.9). Catalysed by riboflavin synthase: Hbl1158_03945.
8. Riboflavin => FMN. Reaction R00549. No gene is listed for this step.
9. FMN => FAD. Reaction R00161. No gene is listed for this step.

Pantothenate biosynthesis, valine/L-aspartate => pantothenate (module M00119, partly present)
1. L-Valine <=> 3-Methyl-2-oxobutanoic acid. L-Valine + 2-Oxoglutarate <=> 3-Methyl-2-oxobutanoic acid + L-Glutamate (R01214, EC 2.6.1.42). Catalysed by branched-chain amino acid aminotransferase: Hbl1158_05205.
2. 3-Methyl-2-oxobutanoic acid => 2-Dehydropantoate. Reaction R01226 (panB), as in step 1 of module M00914.
3. 2-Dehydropantoate => (R)-Pantoate. Reaction R02472 (Hbl1158_01575), as in step 2 of module M00914.
4. New starting compound: L-Aspartate => beta-Alanine. L-Aspartate <=> beta-Alanine + CO2 (R00489, EC 4.1.1.11). Catalysed by tyrosine decarboxylase / aspartate 1-decarboxylase: mfnA (Hbl1158_07480).
5. (R)-Pantoate + beta-Alanine => Pantothenate. Reaction R02473. No gene is listed for this step.

Thiamine biosynthesis, archaea, AIR (+ NAD+) => TMP/TPP (module M00896, partly present)
1. Glycine + NAD+ => ADP-5-ethyl-4-methylthiazole-2-carboxylate. NAD+ + Glycine + Hydrogen sulfide <=> Nicotinamide + ADP-5-ethyl-4-methylthiazole-2-carboxylate + 3 H2O (R12026, EC 2.4.2.59). Catalysed by sulfide-dependent adenosine diphosphate thiazole synthase: Hbl1158_08970.
2. ADP-5-ethyl-4-methylthiazole-2-carboxylate => 2-(2-Carboxy-4-methylthiazol-5-yl)ethyl phosphate. Reaction R10711. No gene is listed for this step.
3. New starting compound: Aminoimidazole ribotide => 4-Amino-2-methyl-5-(phosphooxymethyl)pyrimidine. Reaction R03472. No gene is listed for this step.
4. 4-Amino-2-methyl-5-(phosphooxymethyl)pyrimidine => 4-Amino-5-hydroxymethyl-2-methylpyrimidine diphosphate. ATP + 4-Amino-2-methyl-5-(phosphooxymethyl)pyrimidine <=> ADP + 4-Amino-5-hydroxymethyl-2-methylpyrimidine diphosphate (R04509, EC 2.7.4.7). Catalysed by hydroxymethylpyrimidine kinase / phosphomethylpyrimidine kinase / thiamine-phosphate diphosphorylase: thiD (Hbl1158_08975).
5. 4-Amino-5-hydroxymethyl-2-methylpyrimidine diphosphate + 2-(2-Carboxy-4-methylthiazol-5-yl)ethyl phosphate => Thiamin monophosphate. 4-Amino-5-hydroxymethyl-2-methylpyrimidine diphosphate + 2-(2-Carboxy-4-methylthiazol-5-yl)ethyl phosphate <=> Thiamin monophosphate + Diphosphate + CO2 (R10712, EC 2.5.1.3). Catalysed by hydroxymethylpyrimidine kinase / phosphomethylpyrimidine kinase / thiamine-phosphate diphosphorylase: thiD.
6. Thiamin monophosphate => Thiamin diphosphate. ATP + Thiamin monophosphate <=> ADP + Thiamin diphosphate (R00617, EC 2.7.4.16). Catalysed by thiamine-monophosphate kinase: thiL (Hbl1158_14015).

C1-unit interconversion, prokaryotes (module M00140, partly present)
1. Tetrahydrofolate => 5,10-Methylenetetrahydrofolate. 5,10-Methylenetetrahydrofolate + Glycine + H2O <=> Tetrahydrofolate + L-Serine (R00945, EC 2.1.2.1). Catalysed by glycine hydroxymethyltransferase: Hbl1158_08690.
2. 5,10-Methylenetetrahydrofolate <=> 5,10-Methenyltetrahydrofolate. 5,10-Methylenetetrahydrofolate + NADP+ <=> 5,10-Methenyltetrahydrofolate + NADPH (R01220, EC 1.5.1.5). Catalysed by methylenetetrahydrofolate dehydrogenase (NADP+) / methenyltetrahydrofolate cyclohydrolase: Hbl1158_08685.
3. 5,10-Methenyltetrahydrofolate <=> 10-Formyltetrahydrofolate. 5,10-Methenyltetrahydrofolate + H2O <=> 10-Formyltetrahydrofolate + H+ (R01655, EC 3.5.4.9). Catalysed by methylenetetrahydrofolate dehydrogenase (NADP+) / methenyltetrahydrofolate cyclohydrolase: Hbl1158_08685.
4. 10-Formyltetrahydrofolate => Tetrahydrofolate. Reaction R00943. No gene is listed for this step.

Lipoic acid biosynthesis, plants and bacteria, octanoyl-ACP => dihydrolipoyl-E2/H (module M00881, partly present)
1. Octanoyl-[acp] => [Lipoyl-carrier protein E2]-N6-octanoyl-L-lysine. Reaction R12427. No gene is listed for this step.
2. [Lipoyl-carrier protein E2]-N6-octanoyl-L-lysine => Enzyme N6-(dihydrolipoyl)lysine. [Lipoyl-carrier protein E2]-N6-octanoyl-L-lysine + [Fe-S] cluster scaffold protein carrying a [4Fe-4S]2+ cluster + 2 S-Adenosyl-L-methionine + 2 Reduced [2Fe-2S] ferredoxin + 8 H+ <=> Enzyme N6-(dihydrolipoyl)lysine + [Fe-S] cluster scaffold protein + 2 Hydrogen sulfide + 4 Fe2+ + 2 L-Methionine + 2 5'-Deoxyadenosine + 2 Oxidized [2Fe-2S] ferredoxin (R12423, EC 2.8.1.8). Catalysed by lipoyl synthase: lipA (Hbl1158_00085).
3. From the substrate of step 1: Octanoyl-[acp] => [Glycine cleavage system H]-N6-octanoyl-L-lysine. Reaction R12428. No gene is listed for this step.
4. [Glycine cleavage system H]-N6-octanoyl-L-lysine => Dihydrolipoylprotein. [Glycine cleavage system H]-N6-octanoyl-L-lysine + [Fe-S] cluster scaffold protein carrying a [4Fe-4S]2+ cluster + 2 S-Adenosyl-L-methionine + 2 Reduced [2Fe-2S] ferredoxin + 8 H+ <=> Dihydrolipoylprotein + [Fe-S] cluster scaffold protein + 2 Hydrogen sulfide + 4 Fe2+ + 2 L-Methionine + 2 5'-Deoxyadenosine + 2 Oxidized [2Fe-2S] ferredoxin (R12424, EC 2.8.1.8). Catalysed by lipoyl synthase: lipA.

Further reactions
- L-Glutamate => L-Glutamyl-tRNA(Glu). tRNA(Glu) + L-Glutamate + ATP <=> L-Glutamyl-tRNA(Glu) + Diphosphate + AMP (R05578, EC 6.1.1.17). Catalysed by glutamyl-tRNA synthetase: Hbl1158_09505.
- 3-Ketoglutaryl-[acp] methyl ester => 3-Hydroxyglutaryl-[acp] methyl ester. 3-Ketoglutaryl-[acp] methyl ester + NADPH + H+ <=> 3-Hydroxyglutaryl-[acp] methyl ester + NADP+ (R10116, EC 1.1.1.100). Catalysed by 3-oxoacyl-[acyl-carrier protein] reductase: Hbl1158_02040, Hbl1158_03250, Hbl1158_15245.
- 3-Ketopimeloyl-[acp] methyl ester => 3-Hydroxypimeloyl-[acp] methyl ester. 3-Ketopimeloyl-[acp] methyl ester + NADPH + H+ <=> 3-Hydroxypimeloyl-[acp] methyl ester + NADP+ (R10120, EC 1.1.1.100). Catalysed by 3-oxoacyl-[acyl-carrier protein] reductase: Hbl1158_02040, Hbl1158_03250, Hbl1158_15245.
- 3-Hydroxy-L-kynurenine => 3-Hydroxyanthranilate. 3-Hydroxy-L-kynurenine + H2O <=> 3-Hydroxyanthranilate + L-Alanine (R02668, EC 3.7.1.3). Catalysed by kynureninase: kynU (Hbl1158_11470).
- Deamino-NAD+ => NAD+. ATP + Deamino-NAD+ + Ammonia <=> AMP + Diphosphate + NAD+ (R00189, EC 6.3.1.5). Catalysed by NAD+ synthase: Hbl1158_14185.
- GDP-mannose <=> GDP-L-galactose (R00889, EC 5.1.3.18). Catalysed by GDP-D-mannose 3', 5'-epimerase: Hbl1158_06525.
- 6-(Hydroxymethyl)-7,8-dihydropterin => Dihydropteroate. 6-(Hydroxymethyl)-7,8-dihydropterin + 4-Aminobenzoate <=> Dihydropteroate + H2O (R03066, EC 2.5.1.15). Catalysed by dihydropteroate synthase: folP (Hbl1158_09520).
- 6-Hydroxymethyl-7,8-dihydropterin diphosphate => Dihydropteroate. 6-Hydroxymethyl-7,8-dihydropterin diphosphate + 4-Aminobenzoate <=> Diphosphate + Dihydropteroate (R03067, EC 2.5.1.15). Catalysed by dihydropteroate synthase: folP.
- Dihydrofolate <=> Tetrahydrofolate. Tetrahydrofolate + NAD+ <=> Dihydrofolate + NADH + H+ (R00936, EC 1.5.1.3). Catalysed by dihydrofolate reductase: Hbl1158_09585, Hbl1158_11530.
- Dihydrofolate <=> Tetrahydrofolate. Tetrahydrofolate + NADP+ <=> Dihydrofolate + NADPH + H+ (R00939, EC 1.5.1.3). Catalysed by dihydrofolate reductase: Hbl1158_09585, Hbl1158_11530.
- UDP-glucose => UDP-glucuronate. UDP-glucose + H2O + 2 NAD+ <=> UDP-glucuronate + 2 NADH + 2 H+ (R00286, EC 1.1.1.22). Catalysed by UDPglucose 6-dehydrogenase: Hbl1158_06405, Hbl1158_06415.
- L-Tyrosine => Tyramine. L-Tyrosine <=> Tyramine + CO2 (R00736, EC 4.1.1.25). Catalysed by tyrosine decarboxylase / aspartate 1-decarboxylase: mfnA.
- 3-Aminopropanal => beta-Alanine. 3-Aminopropanal + NAD+ + H2O <=> beta-Alanine + NADH + H+ (R00904, EC 1.2.1.3). Catalysed by aldehyde dehydrogenase (NAD+): Hbl1158_12165, Hbl1158_15170.
- Dihydrolipoylprotein => Enzyme N6-(dihydrolipoyl)lysine. Dihydrolipoylprotein + Lipoyl-carrier protein E2 <=> Glycine cleavage system H + Enzyme N6-(dihydrolipoyl)lysine (R12432, EC 2.3.1.204). Catalysed by lipoyl-[GcvH]:protein N-lipoyltransferase: Hbl1158_14615.
- D-Ribose 5-phosphate + D-Glyceraldehyde 3-phosphate + L-Glutamine => Pyridoxal phosphate. D-Ribose 5-phosphate + D-Glyceraldehyde 3-phosphate + L-Glutamine <=> Pyridoxal phosphate + L-Glutamate + 3 H2O + Orthophosphate (R10089, EC 4.3.3.6). Catalysed by pyridoxal 5'-phosphate synthase pdxS subunit: pdxS (Hbl1158_07010); pyridoxal 5'-phosphate synthase pdxT subunit: pdxT (Hbl1158_04705).
- Heme => Heme O. Heme + H2O + trans,trans-Farnesyl diphosphate <=> Heme O + Diphosphate (R07411, EC 2.5.1.141). Catalysed by heme o synthase: cyoE (Hbl1158_13320).
- Heme O => Heme A. Heme O + H2O + 2 Acceptor <=> Heme A + 2 Reduced acceptor (R07412, EC 1.17.99.9). Catalysed by heme a synthase: Hbl1158_07345.
- 7,8-Dihydroneopterin 3'-triphosphate => 6-Pyruvoyltetrahydropterin. 7,8-Dihydroneopterin 3'-triphosphate <=> 6-Pyruvoyltetrahydropterin + Triphosphate (R04286, EC 4.2.3.12). Catalysed by 6-pyruvoyltetrahydropterin/6-carboxytetrahydropterin synthase: Hbl1158_01105.
- 4-Methyl-5-(2-phosphooxyethyl)thiazole + 4-Amino-5-hydroxymethyl-2-methylpyrimidine diphosphate => Thiamin monophosphate. 4-Amino-5-hydroxymethyl-2-methylpyrimidine diphosphate + 4-Methyl-5-(2-phosphooxyethyl)thiazole <=> Diphosphate + Thiamin monophosphate (R03223, EC 2.5.1.3). Catalysed by hydroxymethylpyrimidine kinase / phosphomethylpyrimidine kinase / thiamine-phosphate diphosphorylase: thiD.
- NAD+ => NADP+. ATP + NAD+ <=> ADP + NADP+ (R00104, EC 2.7.1.23). Catalysed by NAD+ kinase: Hbl1158_04780, Hbl1158_05865.
- Dihydrofolate <=> Folate. Dihydrofolate + NAD+ <=> Folate + NADH + H+ (R02235, EC 1.5.1.3). Catalysed by dihydrofolate reductase: Hbl1158_09585, Hbl1158_11530.
- Folate => Tetrahydrofolate. Tetrahydrofolate + 2 NAD+ <=> Folate + 2 NADH + 2 H+ (R00937, EC 1.5.1.3). Catalysed by dihydrofolate reductase: Hbl1158_09585, Hbl1158_11530.
- Folate => Tetrahydrofolate. Tetrahydrofolate + 2 NADP+ <=> Folate + 2 NADPH + 2 H+ (R00940, EC 1.5.1.3). Catalysed by dihydrofolate reductase: Hbl1158_09585, Hbl1158_11530.
- Dihydrofolate <=> Folate. Dihydrofolate + NADP+ <=> Folate + NADPH + H+ (R02236, EC 1.5.1.3). Catalysed by dihydrofolate reductase: Hbl1158_09585, Hbl1158_11530.
- 4-Amino-5-hydroxymethyl-2-methylpyrimidine => 4-Amino-2-methyl-5-(phosphooxymethyl)pyrimidine. ATP + 4-Amino-5-hydroxymethyl-2-methylpyrimidine <=> ADP + 4-Amino-2-methyl-5-(phosphooxymethyl)pyrimidine (R03471, EC 2.7.1.49). Catalysed by hydroxymethylpyrimidine kinase / phosphomethylpyrimidine kinase / thiamine-phosphate diphosphorylase: thiD.
- Enzyme N6-(dihydrolipoyl)lysine <=> Enzyme N6-(lipoyl)lysine. Enzyme N6-(dihydrolipoyl)lysine + NAD+ <=> Enzyme N6-(lipoyl)lysine + NADH + H+ (R07618, EC 1.8.1.4). Catalysed by dihydrolipoyl dehydrogenase: lpdA (Hbl1158_14550).
- L-Methionine => S-Adenosyl-L-methionine. Orthophosphate + Diphosphate + S-Adenosyl-L-methionine <=> ATP + L-Methionine + H2O (R00177, EC 2.5.1.6). Catalysed by S-adenosylmethionine synthetase: Hbl1158_09945.
- Nicotinate => Nicotinate D-ribonucleotide. Nicotinate D-ribonucleotide + Diphosphate + ADP + Orthophosphate <=> Nicotinate + 5-Phospho-alpha-D-ribose 1-diphosphate + ATP + H2O + H+ (R01724, EC 6.3.4.21). Catalysed by nicotinate phosphoribosyltransferase: Hbl1158_14585.
- Cob(I)alamin => Cobamide coenzyme. ATP + Cob(I)alamin <=> Triphosphate + Cobamide coenzyme (R01492, EC 2.5.1.17). Catalysed by cob(I)alamin adenosyltransferase: Hbl1158_04060; cob(I)alamin adenosyltransferase: Hbl1158_02660.
- Octanoic acid => [Lipoyl-carrier protein E2]-N6-octanoyl-L-lysine. ATP + Octanoic acid + Lipoyl-carrier protein E2 <=> [Lipoyl-carrier protein E2]-N6-octanoyl-L-lysine + AMP + Diphosphate (R12429, EC 6.3.1.20). Catalysed by lipoate---protein ligase: Hbl1158_04005.
- 7,8-Dihydrobiopterin => Tetrahydrobiopterin. Tetrahydrobiopterin + NADP+ <=> 7,8-Dihydrobiopterin + NADPH + H+ (R11765, EC 1.5.1.3). Catalysed by dihydrofolate reductase: Hbl1158_09585, Hbl1158_11530.

Modules complete in this genome
- Adenine ribonucleotide biosynthesis, IMP => ADP,ATP (M00049)
- Pyrimidine ribonucleotide biosynthesis, UMP => UDP/UTP,CDP/CTP (M00052)
- F420 biosynthesis, archaea (M00378)
- Heme biosynthesis, archaea, siroheme => heme (M00847)
- Molybdenum cofactor biosynthesis, GTP => molybdenum cofactor (M00880)
- Coenzyme A biosynthesis, archaea, 2-oxoisovalerate => 4-phosphopantoate => CoA (M00914)
- Pyridoxal phosphate biosynthesis, R5P + glyceraldehyde-3P + glutamine => pyridoxal-P (M00916)
